One subsystem of Acinetobacter_baumannii_ATCC_17978_SEED_model (yw595/SEED), a genome-scale metabolic model of Acinetobacter baumannii ATCC 17978: 4 reactions and 4 genes.

reaction | equation | compartment | EC | gene rule | PMID
Nicotinate-nucleotide:dimethylbenzimidazole | Nicotinate ribonucleotide + Dimethylbenzimidazole ⇌ H+ + Niacin + alpha-Ribazole 5'-phosphate | cytosol | 2.4.2.21 | peg.1740 | -
alpha-ribazole 5-phosphate phosphatase | H2O + alpha-Ribazole 5'-phosphate → Phosphate + H+ + alpha-Ribazole | cytosol | 3.1.3.73 | peg.1741 | -
Adenosylcobalamin 5'-phosphate synthase | alpha-Ribazole + Adenosylcobinamide-GDP ⇌ GMP + Calomide | cytosol | 2.7.8.26 | peg.1743 | -
Adenosyl cobinamide phosphate guanyltransferase | GTP + H+ + Adenosyl cobinamide phosphate ⇌ PPi + Adenosylcobinamide-GDP | cytosol | 2.7.7.62 | peg.1739 | -

Subsystem: Cobalamin synthesis